iCTH665 (maranasgroup/iCTH669): Citric Acid Cycle
Organism: an organism or community that the file does not name
5 reactions and 7 genes.
The model file names no subsystems; reactions are grouped by the subsystem or pathway that their identifiers have in BiGG, VMH, KEGG or MetaCyc, so a group may be only a fragment of its pathway.

reaction | equation | compartment | EC | gene rule | PMID
Isocitrate dehydrogenase (NADP) | Isocitrate_c + NADP_c => 2 Oxoglutarate c + CO2_c + NADPH_c | cytosol | 1.1.1.42 | GenBank_isocitrate_dehydrogenase,_NADP__dependent_Clo1313_1944 | -
Citrate synthase | Acetyl CoA c + H2O_c + Oxaloacetate_c => Citrate_c + CoA_c + H plus c | cytosol | 2.3.3.1, 2.3.3.3 | GenBank_Citrate_synthase_Clo1313_0578 or GenBank_pyruvate_carboxyltransferase_Clo1313_0708 | -
Aconitate hydratase | Citrate_c <=> Isocitrate_c | cytosol | 4.2.1.3 | GenBank_aconitate_hydratase_Clo1313_0709 | -
Malate dehydrogenase | H plus c + NADH_c + Oxaloacetate_c => L Malate c + NAD_c | cytosol | 1.1.1.37 | GenBank_malic_protein_NAD__binding_protein_Clo1313_1879 | -
Fumarase | L Malate c <=> Fumarate_c + H2O_c | cytosol | 4.2.1.2 | GenBank_hydro__lyase,_Fe__S_type,_tartrate/fumarate_subfamily,_alpha_subunit_Clo1313_0640 or GenBank_hydro__lyase,_Fe__S_type,_tartrate/fumarate_subfamily,_beta_subunit_Clo1313_0641 | -

Genes: GenBank_isocitrate_dehydrogenase,_NADP__dependent_Clo1313_1944, GenBank_Citrate_synthase_Clo1313_0578, GenBank_pyruvate_carboxyltransferase_Clo1313_0708, GenBank_hydro__lyase,_Fe__S_type,_tartrate/fumarate_subfamily,_alpha_subunit_Clo1313_0640, GenBank_hydro__lyase,_Fe__S_type,_tartrate/fumarate_subfamily,_beta_subunit_Clo1313_0641, GenBank_aconitate_hydratase_Clo1313_0709, GenBank_malic_protein_NAD__binding_protein_Clo1313_1879